Model Exported from COBRA Toolbox (emilpaulitz/PCM): MetaCyc:glucose and glucose-1-phosphate degradation
Organism: an organism or community that the file does not name
3 reactions and 1 gene.

reaction | equation | compartment | EC | gene rule | PMID
Phosphoglucomutase | beta-D-glucose 6-phosphate <=> Glucose 1-phosphate | chloroplast | 5.4.2.2 | ATAre_2_5G50170 | -
alpha-D-glucose 1,6-phosphomutase | 2 H+, proton + Glucose 1-phosphate <=> D-Glucose 6-phosphate | chloroplast | 5.4.2.2 | ATAre_2_5G50170 | -
D-glucono-1,5-lactone lactonohydrolase | H2O, water + D-Glucono-1,5-lactone => D-Gluconic acid | chloroplast | 3.1.1.17 | - | -